Path2Models BMID000000141090: Polyketide sugar unit biosynthesis
Organism: Blattabacterium sp. subsp. Blattella germanica (strain Bge)
1 reaction and 1 gene.
The model assigns no subsystems; reactions are grouped by the KEGG pathway of their KEGG reaction, so a group may be only a fragment of its pathway. Arrows are two-way because the pipeline did not curate directions.

- H(+) + diphosphate(3-) + dTDP-alpha-D-glucose <-> H(+) + dTTP(3-) + alpha-D-glucose 1-phosphate(2-) in the intracellular. dTTP:alpha-D-glucose-1-phosphate thymidylyltransferase (EC 2.7.7.24, 2.7.7.33), encoded by BLBBGE_605.